One subsystem of bsubtilis (hollowjellyfish0405/GEM-Analysis-gapseq-AlphaGEM-Zebrafish), a genome-scale metabolic model of an organism or community that the file does not name: 3 reactions and 1 gene.

1. ATP:D-glucose 6-phosphotransferase, EC 2.7.1.1, 2.7.1.2
   D-Glucose + ATP → H+ + ADP + D-glucose-6-phosphate  (cytosol)
   Genes: sp_P54495_P54495

2. ATP:beta-D-glucose 6-phosphotransferase, EC 2.7.1.1, 2.7.1.2
   beta-D-Glucose + ATP → H+ + ADP + beta-D-Glucose 6-phosphate  (cytosol)
   Genes: sp_P54495_P54495

3. ATP:alpha-D-glucose 6-phosphotransferase, EC 2.7.1.1, 2.7.1.2
   ATP + ALPHA-D-GLUCOSE → H+ + ADP + 6-O-phosphonato-alpha-D-glucopyranose  (cytosol)
   Genes: sp_P54495_P54495

Subsystem: trehalose degradation II (cytosolic)